One subsystem of AGORA2 Enterococcus faecalis A 3 1, a genome-scale metabolic model of Enterococcus faecalis A 3 1, version 2.01: 11 reactions and 13 genes.

reaction | equation | compartment | EC | gene rule | PMID
3-deoxy-D-arabino-heptulosonate 7-phosphate synthetase | D-Erythrose 4-phosphate + H2O + Phosphoenolpyruvate -> 2-Dehydro-3-deoxy-D-arabino-heptonate 7-phosphate + phosphate | cytosol | 4.1.2.15 | unknown genes and WU1_RS11010 | -
3-dehydroquinate synthase | 2-Dehydro-3-deoxy-D-arabino-heptonate 7-phosphate -> 3-Dehydroquinate + phosphate | cytosol | 4.2.3.4 | WU1_RS11015 | -
3-dehydroquinate dehydratase, irreversible | 3-Dehydroquinate -> 3-Dehydroshikimate + H2O | cytosol | 4.2.1.10 | WU1_RS11805 | -
shikimate dehydrogenase | 3-Dehydroshikimate + H+ + NADPH <-> NADP+ + Shikimate | cytosol | 1.1.1.25 | WU1_RS11005 | -
shikimate kinase | ATP + Shikimate -> ADP + H+ + Shikimate 5-phosphate | cytosol | 2.7.1.71 | 1169246.3.1490_1.peg | -
3-phosphoshikimate 1-carboxyvinyltransferase | Phosphoenolpyruvate + Shikimate 5-phosphate <-> 5-O-(1-Carboxyvinyl)-3-phosphoshikimate + phosphate | cytosol | 2.5.1.19 | 1169246.3.1489.peg | -
chorismate synthase | 5-O-(1-Carboxyvinyl)-3-phosphoshikimate -> chorismate + phosphate | cytosol | 4.2.3.5 | 1169246.3.1487.peg | -
chorismate mutase | chorismate -> Prephenate | cytosol | 5.4.99.5 | 1169246.3.225_10.peg or 1169246.3.2591_10.peg | -
L-arogenate:2-oxoglutarate aminotransferase | L-Arogenate + Oxaloacetate <-> L-aspartate + Prephenate | cytosol | 2.6.1.57 | 1169246.3.128_21.peg or 1169246.3.2042_21.peg or 1169246.3.807_21.peg | -
prephenate dehydratase | H+ + Prephenate -> CO2 + H2O + keto-phenylpyruvate | cytosol | 4.2.1.51 | 1169246.3.1491_13.peg | -
Phenylalanine Transaminase | 2-Oxoglutarate + L-phenylalanine <-> L-glutamate + keto-phenylpyruvate | cytosol | 2.6.1.1, 2.6.1.42, 2.6.1.5, 2.6.1.57, 2.6.1.58, 2.6.1.9 | 1169246.3.128_21.peg or 1169246.3.2042_21.peg or 1169246.3.807_21.peg | -

Genes: 1169246.3.225_10.peg, 1169246.3.2591_10.peg, 1169246.3.1487.peg, WU1_RS11010, WU1_RS11015, WU1_RS11805, 1169246.3.128_21.peg, 1169246.3.2042_21.peg, 1169246.3.807_21.peg, 1169246.3.1491_13.peg, 1169246.3.1489.peg, WU1_RS11005, 1169246.3.1490_1.peg

Subsystem: Phenylalanine metabolism